Nucleotide excision repair - Pseudomonas syringae pv. tagetis
KEGG pathway psyi03420
Organism: Pseudomonas syringae pv. tagetis (Prokaryotes > Bacteria > other Gammaproteobacteria > Pseudomonas)
Derived from the reference map by orthology, which does not show that the pathway is active here.
Class: Genetic Information Processing > Replication and repair

Nucleotide excision repair (NER) is a mechanism to recognize and repair bulky DNA damage caused by compounds, environmental carcinogens, and exposure to UV-light. In humans hereditary defects in the NER pathway are linked to at least three diseases: xeroderma pigmentosum (XP), Cockayne syndrome (CS), and trichothiodystrophy (TTD). The repair of damaged DNA involves at least 30 polypeptides within two different sub-pathways of NER known as transcription-coupled repair (TCR-NER) and global genome repair (GGR-NER). TCR refers to the expedited repair of lesions located in the actively transcribed strand of genes by RNA polymerase II (RNAP II). In GGR-NER the first step of damage recognition involves XPC-hHR23B complex together with XPE complex (in prokaryotes, uvrAB complex). The following steps of GGR-NER and TCR-NER are similar.

## Genes
  mfd (MME58_09630): transcription-repair coupling factor [K03723; EC 5.6.2.4]
  uvrA (MME58_23070): excinuclease ABC subunit UvrA [K03701]
  uvrB (MME58_10125): excinuclease ABC subunit UvrB [K03702]
  uvrC (MME58_14815): excinuclease ABC subunit UvrC [K03703]
  uvrD (MME58_25915): DNA helicase II [K03657; EC 5.6.2.4]
  polA (MME58_01005): DNA polymerase I [K02335; EC 2.7.7.7]
  ligA (MME58_09275): NAD-dependent DNA ligase LigA [K01972; EC 6.5.1.2]
  ligB (MME58_24490): NAD-dependent DNA ligase LigB [K01972; EC 6.5.1.2]
  MME58_14880: ATP-dependent DNA helicase [K10844; EC 5.6.2.3]
